Aromatic Compound degradation in Hoeflea olei JC234
Subsystem of EMBL GEMs Hoeflea olei JC234, a genome-scale metabolic model of Hoeflea olei JC234. It holds 8 reactions and 3 genes.
The model file names no subsystems; reactions are grouped by the subsystem or pathway that their identifiers have in BiGG, VMH, KEGG or MetaCyc, so a group may be only a fragment of its pathway.

1. Benzoylsuccinyl-CoA thiolase
   CoA + 4 H+ + O-Succinylbenzoyl-CoA <=> Succinyl-CoA + Benzoyl-CoA  (cytosol)

2. Succinyl:benzoate CoA transferase
   4 H+ + Succinyl-CoA + Benzoate <=> Succinate + Benzoyl-CoA  (cytosol)

3. Succinyl:4-hydroxybenzoate CoA transferase
   4-Hydroxybenzoate + Succinyl-CoA <=> Succinate + 4 hydroxybenoyl CoA  (cytosol)

4. Benzyl alcohol dehydrogenase, EC 1.1.1.90
   NAD+ + Benzyl alcohol <=> H+ + NADH + Benzaldehyde  (cytosol)
   Genes: WP_066176485.1

5. Benzaldehyde dehydrogenase, EC 1.2.1.29
   H2O + NAD+ + Benzaldehyde => 2 H+ + NADH + Benzoate  (cytosol)
   Genes: WP_066182352.1

6. Benzoate CoA ligase, EC 6.2.1.25
   ATP + CoA + 4 H+ + Benzoate => AMP + Diphosphate + Benzoyl-CoA  (cytosol)
   Genes: WP_066178196.1

7. VNDH 2, EC 1.2.1.64
   H2O + NAD+ + 4-Hydroxybenzaldehyde => 4-Hydroxybenzoate + 2 H+ + NADH  (cytosol)
   Genes: WP_066182352.1

8. 4-hydroxybenzoate--coenzyme A ligase, EC 6.2.1.27
   4-Hydroxybenzoate + ATP + CoA => AMP + Diphosphate + 4 hydroxybenoyl CoA  (cytosol)
   Genes: WP_066178196.1

Genes: WP_066178196.1, WP_066176485.1, WP_066182352.1